Cardiolipin Biosynthesis CL(a-13:0/17:0/21:0/23:0) (SMP0664791)

Organism: Rattus norvegicus
Category: Metabolite Pathway / Metabolic
Propagated by homology from SMP0224281

Description
Cardiolipin (CL) is an important component of the inner mitochondrial membrane where it constitutes about 20% of the total lipid composition. It is essential for the optimal function of numerous enzymes that are involved in mitochondrial energy metabolism (Wikipedia). Cardiolipin biosynthesis occurs mainly in the mitochondria, but there also exists an alternative synthesis route for CDP-diacylglycerol that takes place in the endoplasmic reticulum. This second route may supplement this pathway. All membrane-localized enzymes are coloured dark green in the image. First, dihydroxyacetone phosphate (or glycerone phosphate) from glycolysis is used by the cytosolic enzyme glycerol-3-phosphate dehydrogenase [NAD(+)] to synthesize sn-glycerol 3-phosphate. Second, the mitochondrial outer membrane enzyme glycerol-3-phosphate acyltransferase esterifies an acyl-group to the sn-1 position of sn-glycerol 3-phosphate to form 1-acyl-sn-glycerol 3-phosphate (lysophosphatidic acid or LPA). Third, the enzyme 1-acyl-sn-glycerol-3-phosphate acyltransferase converts LPA into phosphatidic acid (PA or 1,2-diacyl-sn-glycerol 3-phosphate) by esterifying an acyl-group to the sn-2 position of the glycerol backbone. PA is then transferred to the inner mitochondrial membrane to continue cardiolipin synthesis. Fourth, magnesium-dependent phosphatidate cytidylyltransferase catalyzes the conversion of PA into CDP-diacylglycerol. Fifth, CDP-diacylglycerol--glycerol-3-phosphate 3-phosphatidyltransferase synthesizes phosphatidylglycerophosphate (PGP). Sixth, phosphatidylglycerophosphatase and protein-tyrosine phosphatase dephosphorylates PGP to form phosphatidylglycerol (PG). Last, cardiolipin synthase catalyzes the synthesis of cardiolipin by transferring a phosphatidyl group from a second CDP-diacylglycerol to PG. It requires a divalent metal cation cofactor.

References
PMID 15057822, PMID 22673903, PMID 15489334, PMID 15632090